Path2Models BMID000000141023: Porphyrin and chlorophyll metabolism
Organism: Vibrio vulnificus (strain MO6-24/O)
37 reactions and 50 genes.
The model assigns no subsystems; reactions are grouped by the KEGG pathway of their KEGG reaction, so a group may be only a fragment of its pathway. Arrows are two-way because the pipeline did not curate directions.

1. protoheme IX farnesyltransferase, EC 2.5.1.-
   H2O + heme b + Farnesyl diphosphate <-> diphosphate(3-) + ferroheme o  (intracellular)
   Genes: VVMO6_04019

2. R07412
   ferroheme o <-> heme a  (intracellular)
   Genes: VVMO6_04020

3. L-glutamate:tRNA(Glu) ligase (AMP-forming), EC 6.1.1.17, 6.1.1.24
   ATP + L-glutamate + tRNA(Glu) <-> diphosphate(3-) + AMP + L-glutamyl-tRNA(Glu)  (intracellular)
   Genes: VVMO6_02276 or MetaCyc_GJJH_2363_MONOMER

4. L-glutamate-semialdehyde: NADP+ oxidoreductase(L-glutamyl-tRNA(Glu)-forming), EC 1.2.1.70
   H(+) + NADPH + L-glutamyl-tRNA(Glu) <-> (S)-4-amino-5-oxopentanoic acid zwitterion + NADP(+) + tRNA(Glu)  (intracellular)
   Genes: VVMO6_02294 or MetaCyc_GJJH_2382_MONOMER

5. (S)-4-Amino-5-oxopentanoate 4,5-aminomutase, EC 5.4.3.8
   5-aminolevulinate <-> (S)-4-amino-5-oxopentanoic acid zwitterion  (intracellular)
   Genes: VVMO6_00575 or MetaCyc_GJJH_645_MONOMER

6. R05222, EC 2.7.7.62
   H(+) + GTP + adenosylcobinamide phosphate(1-) <-> diphosphate(3-) + adenosylcobinamide-GDP  (intracellular)
   Genes: VVMO6_01741 or MetaCyc_GJJH_1817_MONOMER

7. R05223, EC 2.7.8.26
   H(+) + GMP(3-) + adenosylcobalamin <-> adenosylcobinamide-GDP + alpha-ribazole  (intracellular)
   Genes: VVMO6_01742 or MetaCyc_GJJH_1818_MONOMER

8. R04594, EC 3.1.3.73
   alpha-ribazole + phosphate <-> alpha-ribazole 5'-phosphate(2-) + H2O  (intracellular)
   Genes: MetaCyc_GJJH_1816_MONOMER

9. Nicotinate-nucleotide:dimethylbenzimidazole phospho-D-ribosyltransferase, EC 2.4.2.21
   H(+) + alpha-ribazole 5'-phosphate(2-) + nicotinate <-> 5,6-dimethylbenzimidazole + nicotinate beta-D-ribonucleotide  (intracellular)
   Genes: VVMO6_01743 or MetaCyc_GJJH_1819_MONOMER

10. protoheme ferro-lyase (protoporphyrin-forming), EC 4.99.1.1
   2 H(+) + heme b <-> Fe(2+) + Protoporphyrin  (intracellular)
   Genes: VVMO6_02223 or MetaCyc_GJJH_2309_MONOMER

11. Fe(II):oxygen oxidoreductase, EC 1.16.3.1
   4 H(+) + 4 Fe(2+) + dioxygen <-> 4 Fe(3+) + 2 H2O  (intracellular)
   Genes: VVMO6_00092 or MetaCyc_GJJH_1244_MONOMER

12. S-Adenosyl-L-methionine:uroporphyrin-III C-methyltransferase, EC 4.99.1.4
   H(+) + 2 H(+) + siroheme <-> Fe(2+) + sirohydrochlorin  (intracellular)
   Genes: VVMO6_01662 or MetaCyc_GJJH_2834_MONOMER

13. S-Adenosyl-L-methionine:uroporphyrin-III C-methyltransferase, EC 1.3.1.76, 2.1.1.107
   H(+) + NADH(2-) + sirohydrochlorin <-> NAD(+) + dihydrosirohydrochlorin  (intracellular)
   Genes: VVMO6_01662

14. S-adenosyl-L-methionine:uroporphyrin-III C-methyltransferase, EC 2.1.1.107
   H(+) + 2 S-adenosyl-L-homocysteine + dihydrosirohydrochlorin <-> 2 S-adenosyl-L-methionine + uroporphyrinogen III(8-)  (intracellular)
   Genes: VVMO6_00096 or VVMO6_02721 or VVMO6_03844 or VVMO6_03873

15. coproporphyrinogen-III:S-adenosyl-L-methionine oxidoreductase(decarboxylating), EC 1.3.99.22
   2 CO(2) + 2 5'-deoxyadenosine + protoporphyrinogen(2-) + 2 L-methionine zwitterion <-> 2 S-adenosyl-L-methionine + coproporphyrinogen III(4-)  (intracellular)
   Genes: VVMO6_00427 or VVMO6_02888 or VVMO6_03382 or VVMO6_00046 or MetaCyc_GJJH_3001_MONOMER

16. S-adenosyl-L-methionine:precorrin-4 C11 methyltransferase, EC 2.1.1.133
   H(+) + precorrin-5(8-) + S-adenosyl-L-homocysteine <-> precorrin-4(8-) + S-adenosyl-L-methionine  (intracellular)
   Genes: MetaCyc_GJJH_4008_MONOMER

17. Coproporphyrinogen:oxygen oxidoreductase(decarboxylating), EC 1.3.3.3
   2 H(+) + dioxygen + coproporphyrinogen III(4-) <-> 2 CO(2) + 2 H2O + protoporphyrinogen(2-)  (intracellular)
   Genes: VVMO6_00046 or VVMO6_00427 or VVMO6_02888 or VVMO6_03382 or MetaCyc_GJJH_46_MONOMER

18. Uroporphyrinogen-III carboxy-lyase, EC 4.1.1.37
   4 H(+) + uroporphyrinogen III(8-) <-> 4 CO(2) + coproporphyrinogen III(4-)  (intracellular)
   Genes: VVMO6_00170 or MetaCyc_GJJH_191_MONOMER

19. Uroporphyrinogen I carboxy-lyase, EC 4.1.1.37
   4 H(+) + uroporphyrinogen I <-> 4 CO(2) + coproporphyrinogen I  (intracellular)
   Genes: VVMO6_00170 or MetaCyc_GJJH_191_MONOMER

20. protoporphyrinogen IX:menaquinone oxidoreductase, EC 1.3.5.3
   Protoporphyrin + 3 Menaquinol <-> protoporphyrinogen(2-) + 3 Menaquinone  (intracellular)
   Genes: VVMO6_02950

21. protoporphyrinogen-IX:oxygen oxidoreductase, EC 1.3.3.4
   3 hydrogen peroxide + Protoporphyrin <-> protoporphyrinogen(2-) + 3 dioxygen  (intracellular)
   Genes: VVMO6_02950 or MetaCyc_GJJH_3075_MONOMER

22. Hydroxymethylbilane hydro-lyase(cyclizing), EC 4.2.1.75
   H2O + uroporphyrinogen III(8-) <-> preuroporphyrinogen(8-)  (intracellular)
   Genes: VVMO6_00097

23. porphobilinogen:(4-[2-carboxyethyl]-3-[carboxymethyl]pyrrol-2-yl)methyltransferase (hydrolysing), EC 2.5.1.61, 4.2.1.24, 4.3.1.8
   H2O + 4 porphobilinogen(1-) <-> 4 NH4(+) + preuroporphyrinogen(8-)  (intracellular)
   Genes: VVMO6_00098

24. NADH:cob(III)alamine oxidoreductase, EC 1.16.1.3
   H(+) + 2 H2O + NAD(+) + 2 cob(II)alamin <-> 2 H(+) + NADH(2-) + 2 hydroxocobalamin  (intracellular)
   Genes: VVMO6_02912

25. 5-aminolevulinate hydro-lyase (adding 5-aminolevulinate and cyclizing; porphobilinogen-forming), EC 4.2.1.24
   H(+) + 2 H2O + porphobilinogen(1-) <-> 2 5-aminolevulinate  (intracellular)
   Genes: VVMO6_02896 or MetaCyc_GJJH_3009_MONOMER

26. ATP:cob(I)yrinic acid-a,c-diamide Cobeta-adenosyltransferase, EC 2.5.1.17
   H(+) + ATP + Cob(I)yrinate a,c diamide <-> adenosylcob(III)yrinate a,c-diamide + triphosphate(4-)  (intracellular)
   Genes: VVMO6_01954

27. R05225, EC 6.3.5.10
   4 H(+) + 4 ADP + adenosylcobyrate + 4 L-glutamate + 4 phosphate <-> adenosylcob(III)yrinate a,c-diamide + 4 H2O + 4 ATP + 4 L-glutamine zwitterion  (intracellular)
   Genes: VVMO6_03809 or MetaCyc_GJJH_3943_MONOMER

28. R05224, EC 6.3.5.9
   2 H2O + 2 ATP + 2 L-glutamine zwitterion + hydrogenobyrinate <-> 2 H(+) + 2 ADP + 2 L-glutamate + 2 phosphate + hydrogenobyrinate a,c-diamide  (intracellular)
   Genes: MetaCyc_GJJH_3_MONOMER

29. hydrogenobyrinic-acid-a,c-diamide:cobalt cobalt-ligase (ADP-forming), EC 6.6.1.2
   H2O + ATP + Co(2+) + hydrogenobyrinate a,c-diamide <-> 3 H(+) + ADP + phosphate + cob(II)yrinic acid a,c diamide(4-)  (intracellular)

30. ATP:cobinamide Cobeta-adenosyltransferase, EC 2.5.1.17
   H(+) + cob(I)inamide + ATP <-> triphosphate(4-) + adenosylcobinamide  (intracellular)
   Genes: VVMO6_01954 or MetaCyc_GJJH_4310_MONOMER or MetaCyc_GJJH_2030_MONOMER

31. R05221, EC 2.7.1.156
   H(+) + ADP + adenosylcobinamide phosphate(1-) <-> ATP + adenosylcobinamide  (intracellular)
   Genes: VVMO6_01741 or MetaCyc_GJJH_1018_MONOMER

32. R06558, EC 2.7.1.156
   H(+) + GTP + adenosylcobinamide <-> H(+) + GDP(2-) + adenosylcobinamide phosphate(1-)  (intracellular)
   Genes: VVMO6_01741

33. adenosylcobyric acid:(R)-1-aminopropan-2-yl phosphate ligase, EC 6.3.1.10
   H(+) + ADP + adenosylcobinamide phosphate(1-) + phosphate <-> (R)-1-ammoniopropan-2-yl phosphate(1-) + ATP + adenosylcobyrate  (intracellular)
   Genes: VVMO6_02558 or MetaCyc_GJJH_2670_MONOMER

34. adenosylcobyric acid:(R)-1-aminopropan-2-ol ligase (ADP-forming), EC 6.3.1.10
   H(+) + adenosylcobinamide + ADP + phosphate <-> (2R)-2-hydroxypropylammonium + ATP + adenosylcobyrate  (intracellular)
   Genes: VVMO6_02558

35. adenosylcobinamide amidohydrolase, EC 3.5.1.90
   H2O + adenosylcobinamide <-> (2R)-2-hydroxypropylammonium + adenosylcobyrate  (intracellular)
   Genes: VVMO6_02558

36. ATP:cob(I)alamin Co-beta-adenosyltransferase, EC 2.5.1.17
   H(+) + ATP + cob(I)alamin <-> triphosphate(4-) + adenosylcobalamin  (intracellular)
   Genes: MetaCyc_GJJH_4310_MONOMER or MetaCyc_GJJH_2030_MONOMER

37. Precorrin 8X 11,12-methylmutase, EC 5.4.1.2
   H(+) + precorrin-8X(7-) <-> hydrogenobyrinate  (intracellular)